AGORA2 Staphylococcus aureus subsp aureus VH60: Inositol phosphate metabolism
Organism: Staphylococcus aureus subsp aureus VH60
3 reactions and 1 gene.

1. Myo-Inositol 1-Phosphatase, EC 3.1.3.25
   H2O + 1D-myo-inositol 1-phosphate(2-) => myo-inositol + phosphate  (cytosol)
   Genes: B705_RS0105335

2. Myo-Inositol 3-Phosphatase, EC 3.1.3.25
   H2O + 1D-myo-inositol 3-phosphate(2-) => myo-inositol + phosphate  (cytosol)
   Genes: B705_RS0105335

3. Myo-Inositol 4-Phosphatase, EC 3.1.3.25
   H2O + 1D-myo-inositol 4-phosphate(2-) => myo-inositol + phosphate  (cytosol)
   Genes: B705_RS0105335